pyrimidine deoxyribonucleotides dephosphorylation in Megasphaera sp. MJR8396C
Subsystem of 2775506928_genes (wtscott31/megasphaera-mjr8396c-gem), a genome-scale metabolic model of Megasphaera sp. MJR8396C. It holds 17 reactions and 1 gene.

- H2O + NAD => 2 H+ + AMP + Nicotinamide ribonucleotide in the cytosol. NAD+ phosphohydrolase (EC 3.6.1.23, 3.6.1.9), encoded by 2776383131.
- H2O + FAD => 2 H+ + AMP + FMN in the cytosol. FAD nucleotidohydrolase (EC 3.6.1.23, 3.6.1.9), encoded by 2776383131.
- H2O + UDP-glucose => 2 H+ + UMP + Glucose-1-phosphate in the cytosol. UDP-glucose glucophosphohydrolase (EC 3.6.1.23, 3.6.1.9), encoded by 2776383131.
- H2O + GTP => PPi + 2 H+ + GMP in the cytosol. GTP diphosphohydrolase (diphosphate-forming) (EC 3.6.1.23, 3.6.1.9), encoded by 2776383131.
- H2O + 3-phosphoadenylylsulfate => 2 H+ + Adenosine 3-5-bisphosphate + Sulfate in the cytosol. 3'-phosphoadenylyl-sulfate sulfohydrolase (EC 3.6.1.23, 3.6.1.9), encoded by 2776383131.
- H2O + UTP => PPi + 2 H+ + UMP in the cytosol. Uridine triphosphate pyrophosphohydrolase (EC 3.6.1.23, 3.6.1.9), encoded by 2776383131.
- H2O + ITP => PPi + 2 H+ + IMP in the cytosol. Inosine 5'-triphosphate pyrophosphohydrolase (EC 3.6.1.23, 3.6.1.9), encoded by 2776383131.
- H2O + dCDP => Phosphate + 2 H+ + dCMP in the cytosol. dCDP nucleotidohydrolase (EC 3.6.1.9, 3.6.1.12, 3.6.1.65), encoded by 2776383131.
- H2O + dCTP => PPi + 2 H+ + dCMP in the cytosol. dCTP nucleotidohydrolase (EC 3.6.1.9, 3.6.1.12, 3.6.1.65), encoded by 2776383131.
- H2O + dGTP => PPi + 2 H+ + dGMP in the cytosol. 2'-Deoxyguanosine 5'-triphosphate diphosphohydrolase (EC 3.6.1.23, 3.6.1.9), encoded by 2776383131.
- H2O + dUTP => PPi + 2 H+ + dUMP in the cytosol. dUTP nucleotidohydrolase (EC 3.6.1.23, 3.6.1.9), encoded by 2776383131.
- H2O + XTP => PPi + 2 H+ + XMP in the cytosol. XTP pyrophosphohydrolase (EC 3.6.1.23, 3.6.1.9), encoded by 2776383131.
- H2O + Deamido-NAD => 2 H+ + AMP + Nicotinate ribonucleotide in the cytosol. Deamino-NAD+ nucleotidohydrolase (EC 3.6.1.23, 3.6.1.9), encoded by 2776383131.
- H2O + Dephospho-CoA => 2 H+ + AMP + Phosphopantetheine in the cytosol. Dephospho-CoA nucleotidohydrolase (EC 3.6.1.23, 3.6.1.9), encoded by 2776383131.
- H2O + dITP => PPi + 2 H+ + dIMP in the cytosol. 2'-Deoxyinosine-5'-triphosphate pyrophosphohydrolase (EC 3.6.1.23, 3.6.1.9), encoded by 2776383131.
- H2O + Dinucleotide => 2 Mononucleotide in the cytosol. Dinucleotide nucleotidohydrolase (EC 3.6.1.23, 3.6.1.9), encoded by 2776383131.
- H2O + 6-Thioinosine-5'-triphosphate => PPi + H+ + 6-Thioinosine 5'-monophosphate in the cytosol. inosine triphosphate pyrophosphatase (EC 3.6.1.23, 3.6.1.9), encoded by 2776383131.